One subsystem of m9-EX_fru_e:10.0-deletion_crpContext_Model (extrevaro/e-merlin), a genome-scale metabolic model of Escherichia coli str. K-12 substr. MG1655: 185 reactions and 169 genes.
The model file names no subsystems; reactions are grouped by the subsystem or pathway that their identifiers have in BiGG, VMH, KEGG or MetaCyc, so a group may be only a fragment of its pathway.

1. Acyl-carrier protein synthase, EC 2.7.8.7
   Apoprotein + CoA => Acyl carrier protein + H+ + Adenosine 3',5'-bisphosphate  (cytosol)
   Genes: acpS or acpT

2. 4-amino-4-deoxychorismate synthase, EC 2.6.1.85
   Chorismate + L-Glutamine => 4-amino-4-deoxychorismate + L-Glutamate  (cytosol)
   Genes: pabB and pabA

3. 4-aminobenzoate synthase, EC 4.1.3.38
   4-amino-4-deoxychorismate => 4-Aminobenzoate + H+ + Pyruvate  (cytosol)
   Genes: pabC

4. Dihydropteroate synthase, EC 2.5.1.15
   4-Aminobenzoate + 6-hydroxymethyl-dihydropterin pyrophosphate => Dihydropteroate + Diphosphate  (cytosol)
   Genes: folP

5. Dihydrofolate synthase, EC 6.3.2.12, 6.3.2.17
   ATP C10H12N5O13P3 + Dihydropteroate + L-Glutamate => ADP C10H12N5O10P2 + 7,8-Dihydrofolate + H+ + Phosphate  (cytosol)
   Genes: folC

6. Dihydrofolate reductase, EC 1.5.1.3
   7,8-Dihydrofolate + H+ + NADPH <=> NADP+ + 5,6,7,8-Tetrahydrofolate  (cytosol)
   Genes: folA or folM

7. 1-deoxy-D-xylulose 5-phosphate synthase, EC 2.2.1.7
   Glyceraldehyde 3-phosphate + H+ + Pyruvate => CO2 + 1-deoxy-D-xylulose 5-phosphate  (cytosol)
   Genes: dxs

8. 1-deoxy-D-xylulose reductoisomerase, EC 1.1.1.267
   1-deoxy-D-xylulose 5-phosphate + H+ + NADPH => 2-C-methyl-D-erythritol 4-phosphate + NADP+  (cytosol)
   Genes: dxr

9. 2-C-methyl-D-erythritol 4-phosphate cytidylyltransferase, EC 2.7.7.60
   2-C-methyl-D-erythritol 4-phosphate + CTP C9H12N3O14P3 + H+ => 4-(cytidine 5'-diphospho)-2-C-methyl-D-erythritol + Diphosphate  (cytosol)
   Genes: ispD

10. 4-(cytidine 5'-diphospho)-2-C-methyl-D-erythritol kinase, EC 2.7.1.148
   4-(cytidine 5'-diphospho)-2-C-methyl-D-erythritol + ATP C10H12N5O13P3 => 2-phospho-4-(cytidine 5'-diphospho)-2-C-methyl-D-erythritol + ADP C10H12N5O10P2 + H+  (cytosol)
   Genes: ispE

11. 2-C-methyl-D-erythritol 2,4-cyclodiphosphate synthase, EC 4.6.1.12
   2-phospho-4-(cytidine 5'-diphospho)-2-C-methyl-D-erythritol => 2-C-methyl-D-erythritol 2,4-cyclodiphosphate + CMP C9H12N3O8P  (cytosol)
   Genes: ispF

12. 2C-methyl-D-erythritol 2,4 cyclodiphosphate dehydratase
   2-C-methyl-D-erythritol 2,4-cyclodiphosphate + 2 Flavodoxin reduced + H+ => 2 Flavodoxin semi oxidized + 1-hydroxy-2-methyl-2-(E)-butenyl 4-diphosphate + H2O  (cytosol)
   Genes: (fldA and ispG) or (ispG and fldB)

13. 1-hydroxy-2-methyl-2-(E)-butenyl 4-diphosphate reductase (dmpp), EC 1.17.1.2
   1-hydroxy-2-methyl-2-(E)-butenyl 4-diphosphate + H+ + NADH => Dimethylallyl diphosphate + H2O + NAD+  (cytosol)
   Genes: ispH

14. Dimethylallyltranstransferase, EC 2.5.1.1
   Dimethylallyl diphosphate + Isopentenyl diphosphate => Geranyl diphosphate + Diphosphate  (cytosol)
   Genes: ispA

15. Geranyltranstransferase, EC 2.5.1.10
   Geranyl diphosphate + Isopentenyl diphosphate => Farnesyl diphosphate + Diphosphate  (cytosol)
   Genes: ispA

16. Heme O synthase, EC 2.5.1.-
   Farnesyl diphosphate + H2O + Protoheme C34H30FeN4O4 => Heme O C49H56FeN4O5 + Diphosphate  (cytosol)
   Genes: cyoE

17. Octaprenyl pyrophosphate synthase, EC 2.5.1.90
   Farnesyl diphosphate + 5 Isopentenyl diphosphate => All-trans-Octaprenyl diphosphate + 5 Diphosphate  (cytosol)
   Genes: ispB

18. 1,4-dihydroxy-2-naphthoate octaprenyltransferase, EC 2.5.1.74
   1,4-Dihydroxy-2-naphthoate + H+ + All-trans-Octaprenyl diphosphate => 2-Demethylmenaquinol 8 + CO2 + Diphosphate  (cytosol)
   Genes: menA

19. S-adenosylmethione:2-demthylmenaquinole methyltransferase (menaquinone 8), EC 2.1.1.163
   2-Demethylmenaquinol 8 + S-Adenosyl-L-methionine => S-Adenosyl-L-homocysteine + H+ + Menaquinol 8  (cytosol)
   Genes: ubiE

20. Hydroxybenzoate octaprenyltransferase, EC 2.5.1.39
   4-Hydroxybenzoate + All-trans-Octaprenyl diphosphate => 3-Octaprenyl-4-hydroxybenzoate + Diphosphate  (cytosol)
   Genes: ubiA

21. Octaprenyl-hydroxybenzoate decarboxylase, EC 4.1.1.98
   3-Octaprenyl-4-hydroxybenzoate + H+ => 2-Octaprenylphenol + CO2  (cytosol)
   Genes: ubiX and ubiD

22. 2-Octaprenylphenol hydroxylase
   2-Octaprenylphenol + 0.5 O2 => 2-Octaprenyl-6-hydroxyphenol  (cytosol)
   Genes: ubiB

23. 2-octaprenyl-6-hydroxyphenol methylase, EC 2.1.1.222
   2-Octaprenyl-6-hydroxyphenol + S-Adenosyl-L-methionine => 2-Octaprenyl-6-methoxyphenol + S-Adenosyl-L-homocysteine + H+  (cytosol)
   Genes: ubiG

24. 2-octaprenyl-6-methoxyphenol hydroxylase
   2-Octaprenyl-6-methoxyphenol + 0.5 O2 => 2-Octaprenyl-6-methoxy-1,4-benzoquinol  (cytosol)
   Genes: ubiH

25. 2-Octaprenyl-6-methoxy-benzoquinol methylase, EC 2.1.1.201
   2-Octaprenyl-6-methoxy-1,4-benzoquinol + S-Adenosyl-L-methionine => 2-Octaprenyl-3-methyl-6-methoxy- 1,4-benzoquinol + S-Adenosyl-L-homocysteine + H+  (cytosol)
   Genes: ubiE

26. 2-Octaprenyl-3-methyl-6-methoxy-1,4-benzoquinol hydroxylase
   2-Octaprenyl-3-methyl-6-methoxy- 1,4-benzoquinol + 0.5 O2 => 2-Octaprenyl-3-methyl-5-hydroxy-6-methoxy-1,4-benzoquinol  (cytosol)
   Genes: ubiF

27. 3-Dimethylubiquinonol 3-methyltransferase, EC 2.1.1.64
   2-Octaprenyl-3-methyl-5-hydroxy-6-methoxy-1,4-benzoquinol + S-Adenosyl-L-methionine => S-Adenosyl-L-homocysteine + H+ + Ubiquinol-8  (cytosol)
   Genes: ubiG

28. Undecaprenyl diphosphate synthase, EC 2.5.1, 2.5.1.31, 2.5.1.
   Farnesyl diphosphate + 8 Isopentenyl diphosphate => 8 Diphosphate + Undecaprenyl diphosphate  (cytosol)
   Genes: ispU

29. Isopentenyl-diphosphate D-isomerase, EC 5.3.3.2
   Isopentenyl diphosphate <=> Dimethylallyl diphosphate  (cytosol)
   Genes: idi

30. 1-hydroxy-2-methyl-2-(E)-butenyl 4-diphosphate reductase (ipdp), EC 1.17.1.2
   1-hydroxy-2-methyl-2-(E)-butenyl 4-diphosphate + H+ + NADH => H2O + Isopentenyl diphosphate + NAD+  (cytosol)
   Genes: ispH

31. Pyridoxine 5'-phosphate synthase
   1-deoxy-D-xylulose 5-phosphate + NAD+ + O-Phospho-4-hydroxy-L-threonine => CO2 + 2 H2O + H+ + NADH + Pyridoxine 5'-phosphate + Phosphate  (cytosol)
   Genes: pdxA and pdxJ

32. Pyridoxine 5'-phosphate oxidase (anaerboic
   NAD+ + Pyridoxine 5'-phosphate => H+ + NADH + Pyridoxal 5'-phosphate  (cytosol)

33. D-alanine transaminase
   D-Alanine + Pyridoxal 5'-phosphate => Pyridoxamine 5'-phosphate + Pyruvate  (cytosol)
   Genes: ltaE or glyA

34. Pyridoxamine 5'-phosphate oxidase, EC 1.4.3.5
   H2O + O2 + Pyridoxamine 5'-phosphate => Hydrogen peroxide + Ammonium + Pyridoxal 5'-phosphate  (cytosol)
   Genes: pdxH

35. Alanine transaminase
   L-Alanine + Pyridoxal 5'-phosphate => Pyridoxamine 5'-phosphate + Pyruvate  (cytosol)
   Genes: ltaE or glyA

36. Pyridoxal 5-phosphate phosphatase, EC 3.1.3.74
   H2O + Pyridoxal 5'-phosphate => Phosphate + Pyridoxal  (cytosol)
   Genes: cof or ybhA or yigL

37. Pyridoxine 5'-phosphate oxidase, EC 1.4.3.5
   O2 + Pyridoxine 5'-phosphate => Hydrogen peroxide + Pyridoxal 5'-phosphate  (cytosol)
   Genes: pdxH

38. Thiazole phosphate synthesis
   ATP C10H12N5O13P3 + Dehydroglycine + 1-deoxy-D-xylulose 5-phosphate + H+ + IscS with bound sulfur + NADPH => 4-Methyl-5-(2-phosphoethyl)-thiazole + AMP C10H12N5O7P + CO2 + 2 H2O + IscS sulfur acceptor protein + NADP+ + Diphosphate  (cytosol)
   Genes: thiI and iscS and thiH and thiF and thiS

39. Thiamine-phosphate diphosphorylase, EC 2.5.1.3
   2-Methyl-4-amino-5-hydroxymethylpyrimidine diphosphate + 4-Methyl-5-(2-phosphoethyl)-thiazole + H+ => Diphosphate + Thiamin monophosphate  (cytosol)
   Genes: thiE

40. Thiamine-phosphate kinase, EC 2.7.4.16
   ATP C10H12N5O13P3 + Thiamin monophosphate => ADP C10H12N5O10P2 + Thiamine diphosphate  (cytosol)
   Genes: thiL

41. Thiamin pyrophosphatase, EC 3.6.1, 3.6.1.-, 3.6.1.15
   H2O + Thiamine diphosphate => H+ + Phosphate + Thiamin monophosphate  (cytosol)
   Genes: nudJ

42. ISC Cysteine desulfuration
   L-Cysteine + IscS sulfur acceptor protein => L-Alanine + IscS with bound sulfur  (cytosol)
   Genes: iscS

43. 8-amino-7-oxononanoate synthase, EC 2.3.1.47
   L-Alanine + Pimeloyl-[acyl-carrier protein] => 8-Amino-7-oxononanoate + Acyl carrier protein + CO2  (cytosol)
   Genes: bioF

44. Adenosylmethionine-8-amino-7-oxononanoate transaminase, EC 2.6.1.62
   8-Amino-7-oxononanoate + S-Adenosyl-L-methionine <=> S-Adenosyl-4-methylthio-2-oxobutanoate + 7,8-Diaminononanoate  (cytosol)
   Genes: bioA

45. Dethiobiotin synthase, EC 6.3.3.3
   ATP C10H12N5O13P3 + CO2 + 7,8-Diaminononanoate => ADP C10H12N5O10P2 + Dethiobiotin + 3 H+ + Phosphate  (cytosol)
   Genes: bioD

46. Biotin synthase
   [2Fe-2S] iron-sulfur cluster + S-Adenosyl-L-methionine + Dethiobiotin => [2Fe-1S] desulfurated iron-sulfur cluster + Biotin + 5'-Deoxyadenosine + H+ + L-Methionine  (cytosol)
   Genes: bioB

47. ISC [2Fe-2S] regeneration
   [2Fe-1S] desulfurated iron-sulfur cluster + IscS with bound sulfur + IscU scaffold protein => 4 H+ + IscS sulfur acceptor protein + IscU with bound [2Fe-2S] cluster  (cytosol)
   Genes: iscU and iscS

48. ISC [2Fe-2S] Synthesis II
   FADH2 + 2 Fe2+ + 2 IscS with bound sulfur + IscU with bound [2Fe-2S] cluster => FAD + 6 H+ + 2 IscS sulfur acceptor protein + IscU with two bound [2Fe-2S] clusters  (cytosol)
   Genes: iscU and iscS and cyaY

49. ISC [4Fe-4S] Reduction
   FADH2 + 2 H+ + IscU with two bound [2Fe-2S] clusters => FAD + IscU with bound [4Fe-4S] cluster  (cytosol)
   Genes: iscU

50. ISC [4Fe-4S] Transfer
   4 H+ + IscU with bound [4Fe-4S] cluster => [4Fe-4S] iron-sulfur cluster + IscU scaffold protein  (cytosol)
   Genes: iscA and iscU

51. Iron-sulfur cluster damage (peroxide, spontaneous)
   2 [4Fe-4S] iron-sulfur cluster + Hydrogen peroxide + 2 H+ => 2 [3Fe-4S] damaged iron-sulfur cluster + 2 Iron (Fe3+) + 2 H2O  (cytosol)
   Genes: none (spontaneous)

52. Iron-sulfur cluster repair
   [3Fe-4S] damaged iron-sulfur cluster + Fe2+ => [4Fe-4S] iron-sulfur cluster  (cytosol)
   Genes: ytfE

53. Lipoate synthase
   [4Fe-4S] iron-sulfur cluster + 2 S-Adenosyl-L-methionine + H+ + NAD+ + Octanoate (protein bound) => [2Fe-2S] iron-sulfur cluster + 2 5'-Deoxyadenosine + 2 Fe2+ + Lipoate (protein bound) + 2 L-Methionine + NADH  (cytosol)
   Genes: lipA

54. 5'-deoxyadenosine nuclosidase
   5'-Deoxyadenosine + H2O => 5'-deoxyribose + Adenine  (cytosol)
   Genes: mtn

55. Ferrochelatase, EC 4.99.1.1
   Fe2+ + Protoporphyrin => 2 H+ + Protoheme C34H30FeN4O4  (cytosol)
   Genes: hemH

56. ISC [2Fe-2S] Synthesis
   FADH2 + 2 Fe2+ + 2 IscS with bound sulfur + IscU scaffold protein => FAD + 6 H+ + 2 IscS sulfur acceptor protein + IscU with bound [2Fe-2S] cluster  (cytosol)
   Genes: iscU and iscS and cyaY

57. ISC [2Fe-2S] Transfer
   4 H+ + IscU with bound [2Fe-2S] cluster => [2Fe-2S] iron-sulfur cluster + IscU scaffold protein  (cytosol)
   Genes: iscA and iscU

58. Sirohydrochlorin ferrochelatase, EC 4.99.1.4
   Fe2+ + Sirohydrochlorin => 3 H+ + Siroheme C42H36FeN4O16  (cytosol)
   Genes: cysG

59. Fe(III) reduction
   FADH2 + 2 Iron (Fe3+) => FAD + 2 Fe2+ + 2 H+  (cytosol)
   Genes: fre

60. SUF [2Fe-2S] regeneration
   [2Fe-1S] desulfurated iron-sulfur cluster + ATP C10H12N5O13P3 + H2O + SufBCD scaffold complex + SufSE with bound sulfur => ADP C10H12N5O10P2 + 5 H+ + Phosphate + SufBCD with bound [2Fe-2S] cluster + SufSE sulfur acceptor complex  (cytosol)
   Genes: sufE and sufS and sufD and sufC and sufB

61. SUF [2Fe-2S] Transfer
   4 H+ + SufBCD with bound [2Fe-2S] cluster => [2Fe-2S] iron-sulfur cluster + SufBCD scaffold complex  (cytosol)
   Genes: sufD and sufC and sufB and sufA

62. SUF Cysteine desulfuration
   L-Cysteine + SufSE sulfur acceptor complex => L-Alanine + SufSE with bound sulfur  (cytosol)
   Genes: sufE and sufS

63. MoaD sulfuration (nadh, assumed)
   IscS with bound sulfur + MoaD Protein with bound AMP + NADH => AMP C10H12N5O7P + IscS sulfur acceptor protein + MoaD Protein with thiocarboxylate + NAD+  (cytosol)
   Genes: moaD and iscS

64. Molybdopterin synthase
   Cyclic pyranopterin monophosphate + Copper + 2 MoaD Protein with thiocarboxylate => 5 H+ + 2 MoaD Protein with carboxylate + Molybdopterin  (cytosol)
   Genes: moaD and moaE

65. Molybdopterin synthase sulfurylase
   ATP C10H12N5O13P3 + H+ + MoaD Protein with carboxylate => MoaD Protein with bound AMP + Diphosphate  (cytosol)
   Genes: moeB

66. Molybdopterin adenylyltransferase, EC 2.7.7.75
   ATP C10H12N5O13P3 + H+ + Molybdopterin => Adenylated molybdopterin + Diphosphate  (cytosol)
   Genes: mog

67. Bis-molybdenum cofactor synthase
   Molybdenum cofactor + Adenylated molybdopterin => AMP C10H12N5O7P + Bis-molybdenum cofactor + Copper  (cytosol)
   Genes: moeA

68. Bis-molybdopterin guanine dinucleotide synthase (single GDP)
   Bis-molybdenum cofactor + GTP C10H12N5O14P3 + H+ => Bis-molybdopterin mono-guanine dinucleotide + Diphosphate  (cytosol)
   Genes: mobA or (mobB and mobA)

69. Bis-molybdopterin guanine dinucleotide synthase
   Bis-molybdopterin mono-guanine dinucleotide + GTP C10H12N5O14P3 + H+ => Bis-molybdopterin guanine dinucleotide + Diphosphate  (cytosol)
   Genes: mobA or (mobB and mobA)

70. Tungsten bispterin cofactor synthase
   Adenylated molybdopterin + Tungsten binding cofactor => AMP C10H12N5O7P + Tungsten bispterin cofactor + Copper  (cytosol)
   Genes: moeA

71. Tungsten bispterin guanine dinucleotide synthase (single GDP)
   Tungsten bispterin cofactor + GTP C10H12N5O14P3 + H+ => Tungsten bispterin cofactor mono-guanine dinucleotide + Diphosphate  (cytosol)
   Genes: mobA or (mobB and mobA)

72. Tungsten bispterin guanine dinucleotide synthase
   Tungsten bispterin cofactor mono-guanine dinucleotide + GTP C10H12N5O14P3 + H+ => Tungsten bispterin cofactor guanine dinucleotide + Diphosphate  (cytosol)
   Genes: mobA or (mobB and mobA)

73. Molybdenum cofactor synthase
   2 H+ + Molybdate + Adenylated molybdopterin => AMP C10H12N5O7P + Copper + H2O + Molybdenum cofactor  (cytosol)
   Genes: moeA

74. Molybdopterin cytidine dinucleotide synthase
   CTP C9H12N3O14P3 + H+ + Molybdenum cofactor => Molybdopterin cytosine dinucleotide + Diphosphate  (cytosol)
   Genes: mocA

75. Molybdopterin guanine dinucleotide synthase
   GTP C10H12N5O14P3 + H+ + Molybdenum cofactor => Molybdopterin guanine dinucleotide + Diphosphate  (cytosol)
   Genes: mobA or (mobB and mobA)

76. Tungsten pterin cofactor synthase
   2 H+ + Adenylated molybdopterin + Tungstate => AMP C10H12N5O7P + Copper + H2O + Tungsten binding cofactor  (cytosol)
   Genes: moeA

77. Gamma-glutamylcysteine synthetase, EC 6.3.2.2
   ATP C10H12N5O13P3 + L-Cysteine + L-Glutamate => ADP C10H12N5O10P2 + Gamma-L-Glutamyl-L-cysteine + H+ + Phosphate  (cytosol)
   Genes: gshA

78. Glutathione synthetase, EC 6.3.2.3
   ATP C10H12N5O13P3 + Gamma-L-Glutamyl-L-cysteine + Glycine => ADP C10H12N5O10P2 + Reduced glutathione + H+ + Phosphate  (cytosol)
   Genes: gshB

79. Glutathione oxidoreductase, EC 1.8.1.7
   Oxidized glutathione + H+ + NADPH <=> 2 Reduced glutathione + NADP+  (cytosol)
   Genes: gor

80. Glutamyl-tRNA synthetase, EC 6.1.1, 6.1.1.17, 6.1.1.24
   ATP C10H12N5O13P3 + L-Glutamate + TRNA (Glu) => AMP C10H12N5O7P + L-Glutamyl-tRNA(Glu) + Diphosphate  (cytosol)
   Genes: gltX

81. Glutamyl-tRNA reductase, EC 1.2.1.70
   L-Glutamyl-tRNA(Glu) + H+ + NADPH => L-Glutamate 1-semialdehyde + NADP+ + TRNA (Glu)  (cytosol)
   Genes: hemA

82. Glutamate-1-semialdehyde aminotransferase, EC 5.4.3.8
   L-Glutamate 1-semialdehyde <=> 5-Amino-4-oxopentanoate  (cytosol)
   Genes: hemL

83. Porphobilinogen synthase, EC 4.2.1.24
   2 5-Amino-4-oxopentanoate => 2 H2O + H+ + Porphobilinogen  (cytosol)
   Genes: hemB

84. Hydroxymethylbilane synthase, EC 2.5.1.61, 4.3.1.8
   H2O + 4 Porphobilinogen => Hydroxymethylbilane + 4 Ammonium  (cytosol)
   Genes: hemC

85. Uroporphyrinogen-III synthase, EC 4.2.1.75
   Hydroxymethylbilane => H2O + Uroporphyrinogen III  (cytosol)
   Genes: hemD

86. Uroporphyrinogen methyltransferase, EC 2.1.1.107
   2 S-Adenosyl-L-methionine + Uroporphyrinogen III => 2 S-Adenosyl-L-homocysteine + Dihydrosirohydrochlorin + H+  (cytosol)
   Genes: cysG or hemX

87. Sirohydrochlorin dehydrogenase (NAD), EC 1.3.1.76
   Dihydrosirohydrochlorin + NAD+ => H+ + NADH + Sirohydrochlorin  (cytosol)
   Genes: cysG

88. Uroporphyrinogen decarboxylase (uroporphyrinogen III), EC 4.1.1.37
   4 H+ + Uroporphyrinogen III => 4 CO2 + Coproporphyrinogen III  (cytosol)
   Genes: hemE

89. Coproporphyrinogen oxidase (O2 required), EC 1.3.3.3
   Coproporphyrinogen III + 2 H+ + O2 => 2 CO2 + 2 H2O + Protoporphyrinogen IX  (cytosol)
   Genes: hemF

90. Protoporphyrinogen oxidase (aerobic), EC 1.3.3.4
   1.5 O2 + Protoporphyrinogen IX => 3 H2O + Protoporphyrin  (cytosol)
   Genes: hemG

91. Oxygen Independent coproporphyrinogen-III oxidase, EC 1.3.98.3, 1.3.99.22
   2 S-Adenosyl-L-methionine + Coproporphyrinogen III => 2 CO2 + 2 5'-Deoxyadenosine + 2 L-Methionine + Protoporphyrinogen IX  (cytosol)
   Genes: hemN

92. O-Phospho-4-hydroxy-L-threonine:2-oxoglutarate aminotransferase, EC 2.6.1.52
   L-Glutamate + 2-Oxo-3-hydroxy-4-phosphobutanoate <=> 2-Oxoglutarate + O-Phospho-4-hydroxy-L-threonine  (cytosol)
   Genes: serC

93. 2-succinyl-5-enolpyruvyl-6-hydroxy-3-cyclohexene-1-carboxylate synthase, EC 2.2.1.9
   2-Oxoglutarate + H+ + Isochorismate => 2-succinyl-5-enolpyruvyl-6-hydroxy-3-cyclohexene-1-carboxylate + CO2  (cytosol)
   Genes: menD

94. 2-succinyl-6-hydroxy-2,4-cyclohexadiene 1-carboxylate synthase, EC 4.2.99.20
   2-succinyl-5-enolpyruvyl-6-hydroxy-3-cyclohexene-1-carboxylate => 2-Succinyl-6-hydroxy-2,4-cyclohexadiene-1-carboxylate + Pyruvate  (cytosol)
   Genes: menH

95. O-succinylbenzoate-CoA synthase, EC 4.2.1.113
   2-Succinyl-6-hydroxy-2,4-cyclohexadiene-1-carboxylate => H2O + O-Succinylbenzoate  (cytosol)
   Genes: menC

96. O-succinylbenzoate-CoA ligase, EC 6.2.1.26
   ATP C10H12N5O13P3 + CoA + O-Succinylbenzoate => AMP C10H12N5O7P + Diphosphate + O-Succinylbenzoyl-CoA  (cytosol)
   Genes: menE

97. 1,4-dihydroxy-2-napthoyl-CoA synthase
   H+ + O-Succinylbenzoyl-CoA => 1,4-dihydroxy-2-napthoyl-CoA + H2O  (cytosol)
   Genes: menB

98. 1,4-dihydroxy-2-napthoyl-CoA thioesterase
   1,4-dihydroxy-2-napthoyl-CoA + H2O => CoA + 1,4-Dihydroxy-2-naphthoate + H+  (cytosol)
   Genes: ybgC

99. 4-amino-2-methyl-5-phosphomethylpyrimidine synthetase
   5-amino-1-(5-phospho-D-ribosyl)imidazole + H2O + NAD+ => 4-Amino-2-methyl-5-phosphomethylpyrimidine + 2 Formate + 3 H+ + NADH  (cytosol)
   Genes: thiC

100. Phosphomethylpyrimidine kinase, EC 2.7.4.7
   4-Amino-2-methyl-5-phosphomethylpyrimidine + ATP C10H12N5O13P3 => 2-Methyl-4-amino-5-hydroxymethylpyrimidine diphosphate + ADP C10H12N5O10P2  (cytosol)
   Genes: thiD

101. 2-Methyl-4-amino-5-hydroxymethylpyrimidine diphosphatase
   2-Methyl-4-amino-5-hydroxymethylpyrimidine diphosphate + H2O => 4-Amino-2-methyl-5-phosphomethylpyrimidine + H+ + Phosphate  (cytosol)
   Genes: cof or nudJ

102. Aspartate 1-decarboxylase, EC 4.1.1.11, 4.1.1.15
   L-Aspartate + H+ => Beta-Alanine + CO2  (cytosol)
   Genes: panD

103. Pantothenate synthase, EC 6.3.2.1
   Beta-Alanine + ATP C10H12N5O13P3 + (R)-Pantoate => AMP C10H12N5O7P + H+ + (R)-Pantothenate + Diphosphate  (cytosol)
   Genes: panC

104. Pantothenate kinase, EC 2.7.1.33
   ATP C10H12N5O13P3 + (R)-Pantothenate => D-4'-Phosphopantothenate + ADP C10H12N5O10P2 + H+  (cytosol)
   Genes: coaA

105. Phosphopantothenate-cysteine ligase, EC 6.3.2.5
   D-4'-Phosphopantothenate + CTP C9H12N3O14P3 + L-Cysteine => N-((R)-4-Phosphopantothenoyl)-L-cysteine + CMP C9H12N3O8P + H+ + Diphosphate  (cytosol)
   Genes: dfp

106. Phosphopantothenoylcysteine decarboxylase, EC 4.1.1.36
   N-((R)-4-Phosphopantothenoyl)-L-cysteine + H+ => CO2 + Pantetheine 4'-phosphate  (cytosol)
   Genes: dfp

107. Pantetheine-phosphate adenylyltransferase, EC 2.7.7.3
   ATP C10H12N5O13P3 + H+ + Pantetheine 4'-phosphate => Dephospho-CoA + Diphosphate  (cytosol)
   Genes: coaD

108. Dephospho-CoA kinase, EC 2.7.1.24
   ATP C10H12N5O13P3 + Dephospho-CoA => ADP C10H12N5O10P2 + CoA + H+  (cytosol)
   Genes: coaE

109. Triphosphoribosyl-dephospho-CoA synthase, EC 2.4.2.52
   ATP C10H12N5O13P3 + Dephospho-CoA => 2'-(5''-triphosphoribosyl)-3'-dephospho-CoA + Adenine  (cytosol)
   Genes: citG

110. L-aspartate oxidase, EC 1.4.3.16
   L-Aspartate + O2 => Hydrogen peroxide + H+ + Iminoaspartate  (cytosol)
   Genes: nadB

111. Quinolinate synthase, EC 2.5.1.72
   Dihydroxyacetone phosphate + Iminoaspartate => 2 H2O + Phosphate + Quinolinate  (cytosol)
   Genes: nadA

112. Nicotinate-nucleotide diphosphorylase (carboxylating), EC 2.4.2.19
   2 H+ + 5-Phospho-alpha-D-ribose 1-diphosphate + Quinolinate => CO2 + Nicotinate D-ribonucleotide + Diphosphate  (cytosol)
   Genes: nadC

113. Nicotinate-nucleotide dimethylbenzimidazole phosphoribosyltransferase, EC 2.4.2.21
   5,6-Dimethylbenzimidazole + Nicotinate D-ribonucleotide => N1-(5-Phospho-alpha-D-ribosyl)-5,6-dimethylbenzimidazole + H+ + Nicotinate  (cytosol)
   Genes: cobT

114. Alpha-ribazole 5-phosphate phosphatase, EC 3.1.3.73
   N1-(5-Phospho-alpha-D-ribosyl)-5,6-dimethylbenzimidazole + H2O => Phosphate + N1-(alpha-D-ribosyl)-5,6-dimethylbenzimidazole  (cytosol)
   Genes: cobC

115. Adenosylcobalamin 5'-phosphate synthase, EC 2.7.8.26
   Adenosine-GDP-cobinamide + N1-(alpha-D-ribosyl)-5,6-dimethylbenzimidazole => Adenosylcobalamin + GMP C10H12N5O8P + H+  (cytosol)
   Genes: cobS

116. Cob(I)alamin adenosyltransferase, EC 2.5.1.17
   ATP C10H12N5O13P3 + Cob(I)alamin + H+ <=> Adenosylcobalamin + Inorganic triphosphate  (cytosol)
   Genes: btuR

117. Cobinamide adenyltransferase, EC 2.5.1.17
   ATP C10H12N5O13P3 + Cobinamide + H+ <=> Adenosyl cobinamide + Inorganic triphosphate  (cytosol)
   Genes: btuR

118. Adenosyl cobinamide kinase, EC 2.7.1.156
   Adenosyl cobinamide + ATP C10H12N5O13P3 => Adenosyl cobinamide phosphate + ADP C10H12N5O10P2 + H+  (cytosol)
   Genes: cobU

119. Adenosyl cobinamide phosphate guanyltransferase, EC 2.7.7.62
   Adenosyl cobinamide phosphate + GTP C10H12N5O14P3 + H+ => Adenosine-GDP-cobinamide + Diphosphate  (cytosol)
   Genes: cobU

120. Nicotinic acid mononucleotide pyrophosphorylase, EC 6.3.4.21
   ATP C10H12N5O13P3 + H2O + Nicotinate + 5-Phospho-alpha-D-ribose 1-diphosphate => ADP C10H12N5O10P2 + Nicotinate D-ribonucleotide + Phosphate + Diphosphate  (cytosol)
   Genes: pncB

121. 7-cyano-7-carbaguanine synthase, EC 6.3.4.20
   ATP C10H12N5O13P3 + 7-deaza-7-carboxyguanine + Ammonium => ADP C10H12N5O10P2 + H2O + H+ + Phosphate + 7-cyano-7-carbaguanine  (cytosol)
   Genes: queC

122. Biotin sulfoxide reductase
   D-biotin d-sulfoxide + H+ + NADH => Biotin + H2O + NAD+  (cytosol)
   Genes: bisC

123. Biotin sulfoxide reductase, EC 1.-.-.-
   D-biotin d-sulfoxide + H+ + NADPH => Biotin + H2O + NADP+  (cytosol)
   Genes: bisC

124. Chorismate pyruvate lyase, EC 4.1.3.40
   Chorismate => 4-Hydroxybenzoate + Pyruvate  (cytosol)
   Genes: ubiC

125. Cyclic pyranopterin monophosphate synthase, EC 4.1.99.18
   GTP C10H12N5O14P3 + H2O => Cyclic pyranopterin monophosphate + Diphosphate  (cytosol)
   Genes: moaA and moaC

126. 3,4-Dihydroxy-2-butanone-4-phosphate synthase, EC 4.1.99.12
   D-Ribulose 5-phosphate => 3,4-dihydroxy-2-butanone 4-phosphate + Formate + H+  (cytosol)
   Genes: ribB

127. Riboflavin synthase, EC 2.5.1.78, 2.5.1.9
   4-(1-D-Ribitylamino)-5-aminouracil + 3,4-dihydroxy-2-butanone 4-phosphate => 6,7-Dimethyl-8-(1-D-ribityl)lumazine + 2 H2O + Phosphate  (cytosol)
   Genes: ribC

128. Riboflavin synthase, EC 2.5.1.9
   2 6,7-Dimethyl-8-(1-D-ribityl)lumazine => 4-(1-D-Ribitylamino)-5-aminouracil + Riboflavin C17H20N4O6  (cytosol)
   Genes: ribE

129. Flavin reductase, EC 1.5.1.30, 1.5.1.41
   H+ + NADPH + Riboflavin C17H20N4O6 => NADP+ + Reduced riboflavin  (cytosol)
   Genes: fre or (cysI and cysJ)

130. Flavin reductase (NAD), EC 1.5.1.36, 1.5.1.41
   H+ + NADH + Riboflavin C17H20N4O6 => NAD+ + Reduced riboflavin  (cytosol)
   Genes: fre

131. Riboflavin kinase, EC 2.7.1.26
   ATP C10H12N5O13P3 + Riboflavin C17H20N4O6 => ADP C10H12N5O10P2 + FMN C17H19N4O9P + H+  (cytosol)
   Genes: ribF

132. FMN adenylyltransferase, EC 2.7.7.2
   ATP C10H12N5O13P3 + FMN C17H19N4O9P + H+ => FAD + Diphosphate  (cytosol)
   Genes: ribF

133. FMN reductase, EC 1.5.1.-, 1.5.1.36, 1.5.1.39
   FMN C17H19N4O9P + H+ + NADH => Reduced FMN + NAD+  (cytosol)
   Genes: ssuE or fre

134. FMN reductase, EC 1.5.1.-, 1.5.1.38, 1.5.1.39
   FMN C17H19N4O9P + H+ + NADPH => Reduced FMN + NADP+  (cytosol)
   Genes: ssuE or fre or (cysI and cysJ)

135. Dihydromonapterin reductase
   Dihydromonapterin + H+ + NADPH => NADP+ + Tetrahydromonapterin  (cytosol)
   Genes: folM

136. 1-Deoxy-D-xylulose kinase, EC 2.7.1
   ATP C10H12N5O13P3 + 1-deoxy-D-xylulose => ADP C10H12N5O10P2 + 1-deoxy-D-xylulose 5-phosphate + H+  (cytosol)
   Genes: xylB

137. Erythrose 4-phosphate dehydrogenase, EC 1.2.1.72
   D-Erythrose 4-phosphate + H2O + NAD+ <=> 4-Phospho-D-erythronate + 2 H+ + NADH  (cytosol)
   Genes: gapA or epd

138. Erythronate 4-phosphate (4per) dehydrogenase, EC 1.1.1.290
   4-Phospho-D-erythronate + NAD+ <=> H+ + NADH + 2-Oxo-3-hydroxy-4-phosphobutanoate  (cytosol)
   Genes: pdxB

139. FAD reductase, EC 1.5.1.36, 1.5.1.37, 1.5.1.45
   FAD + H+ + NADH => FADH2 + NAD+  (cytosol)
   Genes: fre

140. FAD reductase, EC 1.5.1.30, 1.5.1.45
   FAD + H+ + NADPH => FADH2 + NADP+  (cytosol)
   Genes: cysI and cysJ

141. GDP diphosphokinase, EC 2.7.6.5
   ATP C10H12N5O13P3 + GDP C10H12N5O11P2 => AMP C10H12N5O7P + H+ + Guanosine 3',5'-bis(diphosphate)  (cytosol)
   Genes: relA or spoT

142. GTP diphosphokinase, EC 2.7.6.5
   ATP C10H12N5O13P3 + GTP C10H12N5O14P3 => AMP C10H12N5O7P + Guanosine 3'-diphosphate 5'-triphosphate + H+  (cytosol)
   Genes: relA

143. Hydroxyethylthiazole kinase, EC 2.7.1.50
   4-Methyl-5-(2-hydroxyethyl)-thiazole + ATP C10H12N5O13P3 => 4-Methyl-5-(2-phosphoethyl)-thiazole + ADP C10H12N5O10P2 + H+  (cytosol)
   Genes: thiM

144. Hydroxymethylpyrimidine kinase (ATP), EC 2.7.1.49
   4-Amino-5-hydroxymethyl-2-methylpyrimidine + ATP C10H12N5O13P3 => 4-Amino-2-methyl-5-phosphomethylpyrimidine + ADP C10H12N5O10P2 + H+  (cytosol)
   Genes: thiD or pdxK

145. Glutathione hydralase (periplasmic), EC 3.4.19, 3.4.19.13
   Reduced glutathione + H2O => Cys Gly C5H10N2O3S + L-Glutamate  (periplasm)
   Genes: ggt

146. GTP cyclohydrolase I, EC 3.5.4.16
   GTP C10H12N5O14P3 + H2O => 2-Amino-4-hydroxy-6-(erythro-1,2,3-trihydroxypropyl)dihydropteridine triphosphate + Formate + H+  (cytosol)
   Genes: folE

147. Dihydroneopterin triphosphate pyrophosphatase, EC 3.6.1.67
   2-Amino-4-hydroxy-6-(erythro-1,2,3-trihydroxypropyl)dihydropteridine triphosphate + H2O => Dihydroneopterin monophosphate + H+ + Diphosphate  (cytosol)
   Genes: mutT or nudB

148. Dihydroneopterin monophosphate dephosphorylase, EC 3.6.1, 3.6.1.-
   Dihydroneopterin monophosphate + H2O => Dihydroneopterin + Phosphate  (cytosol)

149. Dihydroneopterin aldolase reversible, EC 4.1.2.25
   Dihydroneopterin <=> 6-hydroxymethyl dihydropterin + Glycolaldehyde  (cytosol)
   Genes: folB

150. 6-hydroxymethyl-dihydropterin pyrophosphokinase, EC 2.7.6.3
   6-hydroxymethyl dihydropterin + ATP C10H12N5O13P3 => 6-hydroxymethyl-dihydropterin pyrophosphate + AMP C10H12N5O7P + H+  (cytosol)
   Genes: folK

151. GTP cyclohydrolase II (25drapp), EC 3.5.4.25
   GTP C10H12N5O14P3 + 3 H2O => 2,5-Diamino-6-(ribosylamino)-4-(3H)-pyrimidinone 5'-phosphate + Formate + 2 H+ + Diphosphate  (cytosol)
   Genes: ribA

152. Diaminohydroxyphosphoribosylaminopryrimidine deaminase (25drapp), EC 3.5.4.26
   2,5-Diamino-6-(ribosylamino)-4-(3H)-pyrimidinone 5'-phosphate + H2O + H+ => 5-Amino-6-(5'-phosphoribosylamino)uracil + Ammonium  (cytosol)
   Genes: ribD

153. 5-amino-6-(5-phosphoribosylamino)uracil reductase, EC 1.1.1.193
   5-Amino-6-(5'-phosphoribosylamino)uracil + H+ + NADPH => 5-Amino-6-(5'-phosphoribitylamino)uracil + NADP+  (cytosol)
   Genes: ribD

154. Pyrimidine phosphatase, EC 3.1.3.-, 3.1.3.104
   5-Amino-6-(5'-phosphoribitylamino)uracil + H2O => 4-(1-D-Ribitylamino)-5-aminouracil + Phosphate  (cytosol)

155. Lipoyl(octanoyl) transferase
   H+ + Octanoyl-ACP (n-C8:0ACP) => Acyl carrier protein + Octanoate (protein bound)  (cytosol)
   Genes: lipB

156. Isochorismate synthase, EC 5.4.4.2
   Chorismate <=> Isochorismate  (cytosol)
   Genes: menF

157. Isochorismatase, EC 3.3.2.1
   H2O + Isochorismate => 2,3-Dihydro-2,3-dihydroxybenzoate + Pyruvate  (cytosol)
   Genes: entB

158. 2,3-dihydro-2,3-dihydroxybenzoate dehydrogenase, EC 1.3.1.28
   2,3-Dihydro-2,3-dihydroxybenzoate + NAD+ <=> 2,3-Dihydroxybenzoate + H+ + NADH  (cytosol)
   Genes: entA

159. 2,3-dihydroxybenzoate adenylate synthase, EC 2.7.7.58
   2,3-Dihydroxybenzoate + ATP C10H12N5O13P3 + H+ => (2,3-Dihydroxybenzoyl)adenylate + Diphosphate  (cytosol)
   Genes: entE

160. Enterochelin synthase
   3 (2,3-Dihydroxybenzoyl)adenylate + 3 L-seryl-AMP => 6 AMP C10H12N5O7P + Enterochelin + 9 H+  (cytosol)
   Genes: entD

161. Lipoate-ATP adenylate transferase, EC 2.7.7.63, 6.3.1.20
   ATP C10H12N5O13P3 + Lipoate => Lipoyl-AMP + Diphosphate  (cytosol)
   Genes: lplA

162. Lipoyl-adenylate protein ligase
   Lipoyl-AMP => AMP C10H12N5O7P + Lipoate (protein bound)  (cytosol)
   Genes: lplA

163. Malonyl-CoA methyltransferase
   S-Adenosyl-L-methionine + Malonyl CoA C24H33N7O19P3S => S-Adenosyl-L-homocysteine + Malonyl-CoA methyl ester  (cytosol)
   Genes: bioC

164. 3-Oxo-glutaryl-[ACP] methyl ester synthase
   H+ + Malonyl-[acyl-carrier protein] + Malonyl-CoA methyl ester => CO2 + CoA + 3-Oxo-glutaryl-[acyl-carrier protein] methyl ester  (cytosol)
   Genes: fabH

165. 3-Oxo-glutaryl-[ACP] methyl ester reductase
   H+ + NADPH + 3-Oxo-glutaryl-[acyl-carrier protein] methyl ester => 3-Hydroxyglutaryl-[acyl-carrier protein] methyl ester + NADP+  (cytosol)
   Genes: fabG

166. 3-Oxo-glutaryl-[ACP] methyl ester dehydratase, EC 4.2.1.59
   3-Hydroxyglutaryl-[acyl-carrier protein] methyl ester => Enoylglutaryl-[acyl-carrier protein] methyl ester + H2O  (cytosol)
   Genes: fabZ

167. Enoylglutaryl-[ACP] methyl ester reductase, EC 1.3.1.10
   Enoylglutaryl-[acyl-carrier protein] methyl ester + H+ + NADPH => Glutaryl-[acyl-carrier protein] methyl ester + NADP+  (cytosol)
   Genes: fabI

168. 3-Oxo-pimeloyl-[ACP] methyl ester synthase
   Glutaryl-[acyl-carrier protein] methyl ester + H+ + Malonyl-[acyl-carrier protein] => Acyl carrier protein + CO2 + 3-Oxo-pimeloyl-[acyl-carrier protein] methyl ester  (cytosol)
   Genes: fabB

169. 3-Oxo-pimeloyl-[ACP] methyl ester reductase
   H+ + NADPH + 3-Oxo-pimeloyl-[acyl-carrier protein] methyl ester => 3-Hydroxypimeloyl-[acyl-carrier protein] methyl ester + NADP+  (cytosol)
   Genes: fabG

170. 3-Oxo-pimeloyl-[ACP] methyl ester dehydratase, EC 4.2.1.59
   3-Hydroxypimeloyl-[acyl-carrier protein] methyl ester => Enoylpimeloyl-[acyl-carrier protein] methyl ester + H2O  (cytosol)
   Genes: fabZ

171. Enoylpimeloyl-[ACP] methyl ester reductase, EC 1.3.1.10
   Enoylpimeloyl-[acyl-carrier protein] methyl ester + H+ + NADPH => NADP+ + Pimeloyl-[acyl-carrier protein] methyl ester  (cytosol)
   Genes: fabI

172. Pimeloyl-[ACP] methyl ester esterase, EC 3.1.1.85
   H2O + Pimeloyl-[acyl-carrier protein] methyl ester => Methanol + Pimeloyl-[acyl-carrier protein]  (cytosol)
   Genes: bioH

173. 3-methyl-2-oxobutanoate hydroxymethyltransferase, EC 2.1.2.11
   3-Methyl-2-oxobutanoate + H2O + 5,10-Methylenetetrahydrofolate => 2-Dehydropantoate + 5,6,7,8-Tetrahydrofolate  (cytosol)
   Genes: panB

174. 2-dehydropantoate 2-reductase, EC 1.1.1.169
   2-Dehydropantoate + H+ + NADPH => NADP+ + (R)-Pantoate  (cytosol)
   Genes: panE or ilvC

175. NAD diphosphatase, EC 3.6.1.22, 3.6.1.9
   H2O + NAD+ => AMP C10H12N5O7P + 2 H+ + NMN C11H14N2O8P  (cytosol)
   Genes: ligA or nudC

176. Nicotinamide-nucleotide adenylyltransferase, EC 2.7.7.1, 2.7.7.18
   ATP C10H12N5O13P3 + H+ + NMN C11H14N2O8P => NAD+ + Diphosphate  (cytosol)
   Genes: nadD or nadR

177. Nicotinamidase, EC 3.5.1.19
   H2O + Nicotinamide => Nicotinate + Ammonium  (cytosol)
   Genes: pncA

178. NAD kinase, EC 2.7.1.23
   ATP C10H12N5O13P3 + NAD+ => ADP C10H12N5O10P2 + H+ + NADP+  (cytosol)
   Genes: nadK

179. NAD synthase (nh3), EC 6.3.1.5, 6.3.5.1
   ATP C10H12N5O13P3 + Deamino-NAD+ + Ammonium => AMP C10H12N5O7P + H+ + NAD+ + Diphosphate  (cytosol)
   Genes: nadE

180. Octanoate non-lipoylated apo domain ligase
   ATP C10H12N5O13P3 + H+ + Octanoate (n-C8:0) => AMP C10H12N5O7P + Octanoate (protein bound) + Diphosphate  (cytosol)
   Genes: lplA

181. SUF [4Fe-4S] Reduction
   FADH2 + 2 H+ + SufBCD with two bound [2Fe-2S] clusters => FAD + SufBCD with bound [4Fe-4S] cluster  (cytosol)
   Genes: sufD and sufC and sufB

182. SUF [4Fe-4S] Transfer
   4 H+ + SufBCD with bound [4Fe-4S] cluster => [4Fe-4S] iron-sulfur cluster + SufBCD scaffold complex  (cytosol)
   Genes: sufD and sufC and sufB and sufA

183. (L-seryl)adenylate synthase
   ATP C10H12N5O13P3 + H+ + L-Serine <=> Diphosphate + L-seryl-AMP  (cytosol)
   Genes: entF

184. Thiamine kinase, EC 2.7.1.89
   ATP C10H12N5O13P3 + Thiamin => ADP C10H12N5O10P2 + H+ + Thiamin monophosphate  (cytosol)
   Genes: thiK

185. Tyrosine lyase, EC 4.1.99.19
   S-Adenosyl-L-methionine + NADPH + L-Tyrosine => P-Cresol + 5'-Deoxyadenosine + Dehydroglycine + H+ + L-Methionine + NADP+  (cytosol)
   Genes: thiG

Subsystem: Cofactor and Prosthetic Group Biosynthesis